iIT341_active (SystemsBioinformatics/ecmtool): Exchange and demand reactions
Organism: Helicobacter pylori 26695
20 reactions.

Boundary reactions, extracellular space, both ways: Pimelate; Protoheme; Phosphate; H+; L-Histidine; L-Isoleucine; L-Leucine; L-Methionine; Ammonium; Thiamin; L-Valine; D-Alanine; L-Arginine.

Boundary reactions, extracellular space, leaves the system: Formate; Carbonic acid; Ornithine; Succinate; Acetate; CO2.

Boundary reactions, extracellular space, enters the system: O2.